# De Novo Triacylglycerol Biosynthesis TG(24:1(15Z)/22:0/20:2(11Z,14Z)) (SMP0037133, PW038036)

Organism: Homo sapiens
Category: Metabolic

## Reactions and transport
1. NADH + Dihydroxyacetone phosphate + Hydrogen Ion => NAD + Glycerol 3-phosphate; catalysed by Glycerol-3-phosphate dehydrogenase [NAD(+)], cytoplasmic (GPD1)
2. Nervonoyl-CoA + Glycerol 3-phosphate => Coenzyme A + LPA(24:1(15Z)/0:0); catalysed by Glycerol-3-phosphate acyltransferase 1, mitochondrial (GPAM)
3. Docosanoyl-CoA + LPA(24:1(15Z)/0:0) => Coenzyme A + PA(24:1(15Z)/22:0); catalysed by 1-acyl-sn-glycerol-3-phosphate acyltransferase alpha (AGPAT1)
4. Water + PA(24:1(15Z)/22:0) => DG(24:1(15Z)/22:0/0:0) + Phosphate; catalysed by Phosphatidate phosphatase LPIN1 (LPIN1)
5. DG(24:1(15Z)/22:0/0:0) + Eicosadienoyl-CoA => Coenzyme A + TG(24:1(15Z)/22:0/20:2(11Z,14Z)); catalysed by Diacylglycerol O-acyltransferase 1 (DGAT1)

## Linked pathways
Glycolysis via Dihydroxyacetone phosphate

## Proteins
Glycerol-3-phosphate acyltransferase 1, mitochondrial (GPAM, Q9HCL2); Glycerol-3-phosphate dehydrogenase [NAD(+)], cytoplasmic (GPD1, P21695); 1-acyl-sn-glycerol-3-phosphate acyltransferase alpha (AGPAT1, Q99943); Diacylglycerol O-acyltransferase 1 (DGAT1, O75907); Phosphatidate phosphatase LPIN1 (LPIN1, Q14693)

## Metabolites
Coenzyme A; DG(24:1(15Z)/22:0/0:0); Dihydroxyacetone phosphate; Docosanoyl-CoA; Eicosadienoyl-CoA; Glycerol 3-phosphate; Hydrogen Ion; LPA(24:1(15Z)/0:0); NAD; NADH; Nervonoyl-CoA; PA(24:1(15Z)/22:0); Phosphate; TG(24:1(15Z)/22:0/20:2(11Z,14Z)); Water

## Description
A triglyceride (TG, triacylglycerol, TAG, or triacylglyceride) is an ester derived from glycerol and three fatty acids. Triglycerides are the main constituents of body fat in humans and other animals, as well as vegetable fat. They are also present in the blood to enable the bidirectional transference of adipose fat and blood glucose from the liver, and are a major component of human skin oils. (Wikipedia) De novo biosynthesis of triglycerides is also known as the phosphatidic acid pathway, and it is mainly associated with the liver and adipose tissue. All membrane-localized enzymes are coloured dark green in the image. First, dihydroxyacetone phosphate (or glycerone phosphate) from glycolysis is used by the cytosolic enzyme glycerol-3-phosphate dehydrogenase [NAD(+)] to synthesize sn-glycerol 3-phosphate. Second, the mitochondrial outer membrane enzyme glycerol-3-phosphate acyltransferase esterifies an acyl-group to the sn-1 position of sn-glycerol 3-phosphate to form 1-acyl-sn-glycerol 3-phosphate (lysophosphatidic acid or LPA). The next three steps are localized to the endoplasmic reticulum membrane. The enzyme 1-acyl-sn-glycerol-3-phosphate acyltransferase converts LPA into phosphatidic acid (1,2-diacyl-sn-glycerol 3-phosphate) by esterifying an acyl-group to the sn-2 position of the glycerol backbone. Next, magnesium-dependent phosphatidate phosphatase catalyzes the conversion of phosphatidic acid into diacylglycerol. Last, the enzyme diacylglycerol O-acyltransferase synthesizes triacylglycerol from diacylglycerol and a fatty acyl-CoA.

## References
PMID 18238778, PMID 21873652, PMID 16214399, PMID 8944226, PMID 24549054, PMID 7772607, PMID 14702039, PMID 17974005